Tryptophan metabolism in Homo sapiens
Subsystem of Generic genome-scale metabolic model of Homo sapiens (QuantitativeBiology/ai-hackathon-humangem), a genome-scale metabolic model of Homo sapiens. It holds 17 reactions and 21 genes.

1. Kynurenine-Oxoglutarate Transaminase, EC 2.6.1.7
   AKG + kynurenine -> 4-hydroxy-2-quinolinecarboxylic acid + glutamate + H2O  (mitochondria)
   Genes: AADAT or KYAT3
   Evidence: PMID 10756023

2. Kynurenine-Oxoglutarate Transaminase, EC 2.6.1.7
   3-hydroxy-L-kynurenine + AKG <-> glutamate + H2O + xanthurenate  (mitochondria)
   Genes: AADAT
   Evidence: PMID 10559215, 8908429

3. Alcohol Dehydrogenase, EC 1.1.1.1
   5-hydroxytryptophol + NADP+ <-> 5-hydroxyindoleacetaldehyde + H+ + NADPH  (mitochondria)
   Genes: ADHFE1
   Evidence: PMID 10336614

4. 5-Hydroxyindoleacetaldehyde:NAD+ Oxidoreductase, Mitochondrial, EC 1.2.1.88
   5-hydroxyindoleacetaldehyde + H2O + NAD+ -> 5-hydroxyindoleacetate + 2 H+ + NADH  (mitochondria)
   Genes: ALDH2 or ALDH1B1
   Evidence: PMID 11306106

5. tryptase (melatonin), EC 3.4.21.59
   H2O + melatonin <-> 6-hydroxymelatonin + 2 H+  (cytosol)
   Evidence: PMID 12044950

6. glutathione transferase (melatonin), EC 2.5.1.18
   4 H+ + 3 melatonin + 4 O2- -> 3 formyl-N-acetyl-5-methoxykynurenamine + 2 H2O  (cytosol)
   Evidence: PMID 12044950

7. Glutathione Transferase, EC 2.5.1.18
   3-hydroxykynurenine-O-beta-D-glucoside + GSH <-> glutathionyl-3-hydroxykynurenine glucoside + H2O  (mitochondria)
   Genes: MGST1 or GSTZ1 or GSTK1
   Evidence: PMID 10409626

8. (S)-3-hydroxybutanoyl-CoA hydro-lyase, EC 4.2.1.17
   crotonyl-CoA + H2O -> (S)-3-hydroxybutyryl-CoA  (mitochondria)
   Genes: ECHS1
   Evidence: PMID 1735445, 8012501, 8188243, 13295248

9. (S)-3-Hydroxybutanoyl-CoA:NAD+ oxidoreductase, EC 1.1.1.35, 1.1.1.211
   (S)-3-hydroxybutyryl-CoA + NAD+ -> acetoacetyl-CoA + H+ + NADH  (mitochondria)
   Genes: HSD17B10 and HADHA and HADH
   Evidence: PMID 10231530, 10329704, 1651711, 1735445, 6773478, 7150615, 8188243, 8687463, 9553139, 8687463, 10231530

10. acetyl-CoA:acetyl-CoA C-acetyltransferase, EC 2.3.1.9
   acetoacetyl-CoA + CoA <-> 2 acetyl-CoA  (mitochondria)
   Genes: ACAT1
   Evidence: PMID 10064897, 10806397, 1121274, 11330060, 15733928, 1679347, 16927236, 17236799, 1735445, 1979337, 3194209, 6131897, 6378901, 7911016, 8241273, 3709573

11. peptidyl-dipeptidase A (melatonin), EC 3.4.15.1
   H2O + melatonin <-> H+ + melatonin radical  (cytosol)
   Evidence: PMID 12044950

12. melatonin radical to cyclic-3-hydroxymelatonin conversion
   melatonin radical -> cyclic-3-hydroxymelatonin + H+  (cytosol)
   Evidence: PMID 12044950

13. 2-amino-3-carboxymuconate semialdehyde to quinolinate conversion
   2-amino-3-carboxymuconate semialdehyde -> H+ + H2O + quinolinate  (cytosol)

14. dopa decarboxylase (3-hydroxy-L-kynurenine), EC 4.1.1.28
   3-hydroxy-L-kynurenine + H+ -> 3-hydroxykynurenamine + CO2  (cytosol)
   Genes: DDC

15. 3-Hydroxykynurenamine:oxygen oxidoreductase(deaminating)(flavin-containing), EC 1.4.3.4
   3-hydroxykynurenamine + O2 -> 4,8-dihydroxyquinoline + H+ + H2O2 + NH3  (cytosol)
   Genes: MAOB or MAOA

16. Indole-3-acetaldehyde:NAD+ oxidoreductase, EC 1.2.1.4, 1.2.1.5
   H2O + indole-3-acetaldehyde + NAD+ -> 2 H+ + indoleacetate + NADH  (mitochondria)
   Genes: ALDH2 or ALDH1B1 or ALDH7A1

17. unspecific monooxygenase (melatonin), EC 1.14.14.1
   H+ + melatonin + NADPH + O2 -> 6-hydroxymelatonin + H2O + NADP+  (cytosol)
   Genes: CYP1B1 or CYP1A1 or CYP1A2 or CYP2C19

Genes: ALDH2, ALDH1B1, AADAT, KYAT3, ADHFE1, MGST1, GSTZ1, GSTK1, ECHS1, HSD17B10, HADHA, HADH, ACAT1, DDC, MAOB, MAOA, ALDH7A1, CYP1B1, CYP1A1, CYP1A2, CYP2C19